Organism: Homo sapiens
Category: Metabolite Pathway / Metabolic

## Description
A triglyceride (TG, triacylglycerol, TAG, or triacylglyceride) is an ester derived from glycerol and three fatty acids. Triglycerides are the main constituents of body fat in humans and other animals, as well as vegetable fat. They are also present in the blood to enable the bidirectional transference of adipose fat and blood glucose from the liver, and are a major component of human skin oils. (Wikipedia) De novo biosynthesis of triglycerides is also known as the phosphatidic acid pathway, and it is mainly associated with the liver and adipose tissue. All membrane-localized enzymes are coloured dark green in the image. First, dihydroxyacetone phosphate (or glycerone phosphate) from glycolysis is used by the cytosolic enzyme glycerol-3-phosphate dehydrogenase [NAD(+)] to synthesize sn-glycerol 3-phosphate. Second, the mitochondrial outer membrane enzyme glycerol-3-phosphate acyltransferase esterifies an acyl-group to the sn-1 position of sn-glycerol 3-phosphate to form 1-acyl-sn-glycerol 3-phosphate (lysophosphatidic acid or LPA). The next three steps are localized to the endoplasmic reticulum membrane. The enzyme 1-acyl-sn-glycerol-3-phosphate acyltransferase converts LPA into phosphatidic acid (1,2-diacyl-sn-glycerol 3-phosphate) by esterifying an acyl-group to the sn-2 position of the glycerol backbone. Next, magnesium-dependent phosphatidate phosphatase catalyzes the conversion of phosphatidic acid into diacylglycerol. Last, the enzyme diacylglycerol O-acyltransferase synthesizes triacylglycerol from diacylglycerol and a fatty acyl-CoA.

## Reactions and transport
1. NADH + Dihydroxyacetone phosphate + Hydrogen Ion => NAD + Glycerol 3-phosphate; catalyst: Glycerol-3-phosphate dehydrogenase [NAD(+)], cytoplasmic (GPD1)
2. Pentadecanoyl-CoA + Glycerol 3-phosphate => Coenzyme A + LPA(15:0/0:0); catalyst: Glycerol-3-phosphate acyltransferase 1, mitochondrial (GPAM)
3. Gondoyl-CoA + LPA(15:0/0:0) => Coenzyme A + PA(15:0/20:1(11Z)); catalyst: 1-acyl-sn-glycerol-3-phosphate acyltransferase alpha (AGPAT1)
4. Water + PA(15:0/20:1(11Z)) => DG(15:0/20:1(11Z)/0:0) + Phosphate; catalyst: Phosphatidate phosphatase LPIN1 (LPIN1)
5. DG(15:0/20:1(11Z)/0:0) + Tetradecanoyl-CoA => Coenzyme A + TG(15:0/20:1(11Z)/14:0)[iso6]; catalyst: Diacylglycerol O-acyltransferase 1 (DGAT1)

## Linked pathways
Glycolysis via Dihydroxyacetone phosphate

## Proteins
Glycerol-3-phosphate acyltransferase 1, mitochondrial (GPAM, Q9HCL2); Glycerol-3-phosphate dehydrogenase [NAD(+)], cytoplasmic (GPD1, P21695); 1-acyl-sn-glycerol-3-phosphate acyltransferase alpha (AGPAT1, Q99943); Diacylglycerol O-acyltransferase 1 (DGAT1, O75907); Phosphatidate phosphatase LPIN1 (LPIN1, Q14693)

## Metabolites
Coenzyme A; DG(15:0/20:1(11Z)/0:0); Dihydroxyacetone phosphate; Glycerol 3-phosphate; Gondoyl-CoA; Hydrogen Ion; LPA(15:0/0:0); NAD; NADH; PA(15:0/20:1(11Z)); Pentadecanoyl-CoA; Phosphate; TG(15:0/20:1(11Z)/14:0)[iso6]; Tetradecanoyl-CoA; Water

## References
PMID 18238778, PMID 21873652, PMID 16214399, PMID 8944226, PMID 24549054, PMID 7772607, PMID 14702039, PMID 17974005

Pathway: De Novo Triacylglycerol Biosynthesis TG(15:0/20:1(11Z)/14:0) (SMP0016191, PW017066)